Gut microbiome atlas model msp_0361, a genome-scale metabolic model of Firmicutes bacterium CAG:170 (metagenomic species pangenome msp_0361): subsystems with one or two reactions
The model file names no subsystems; reactions are grouped by the subsystem or pathway that their identifiers have in BiGG, VMH, KEGG or MetaCyc, so a group may be only a fragment of its pathway.

(aminomethyl)phosphonate degradation
- H2O + PPi -> 2 Phosphate + 2 H+ in the cytosol. Pyrophosphate phosphohydrolase (EC 3.6.1.1), no gene assigned.

pyruvate fermentation to acetate and lactate I
- NAD + CoA + Pyruvate -> NADH + CO2 + Acetyl-CoA in the cytosol. pyruvate:NAD+ 2-oxidoreductase (CoA-acetylating) (EC 1.2.4.1, 1.8.1.4, 2.3.1.12, 1.2.1.51), no gene assigned.

Taurine and hypotaurine metabolism
- Phosphate + Acetyl-CoA + H+ <-> CoA + Acetylphosphate in the cytosol. Acetyl-CoA:orthophosphate acetyltransferase (EC 2.3.1.8), no gene assigned.
- ADP + Acetylphosphate -> ATP + Acetate + H+ in the cytosol. ATP:acetate phosphotransferase (EC 2.7.2.1, 2.7.2.15), no gene assigned.

C5-Branched dibasic acid metabolism
- L-threo-3-Methylaspartate <-> L-Glutamate in the cytosol. L-threo-3-Methylaspartate carboxy-aminomethylmutase (EC 5.4.99.1), no gene assigned.
- H+ + cis-Aconitate -> CO2 + Itaconate in the cytosol. cis-Aconitate carboxy-lyase (EC 4.1.1.6), no gene assigned.

superoxide radicals degradation
- 2 O2- -> O2 + H2O2 in the cytosol. Superoxide:superoxide oxidoreductase (EC 1.15.1.1), no gene assigned.

Carbon fixation pathways in prokaryotes
- Acetyl-CoA + Oxaloacetate -> (3S)-Citryl-CoA in the cytosol. (3S)-Citryl-CoA oxaloacetate-lyase (EC 4.1.3.34), no gene assigned.

Sulfur metabolism
- H2O + 3-phosphoadenylylsulfate -> Phosphate + H+ + APS in the cytosol. 3'-Phospho-5'-adenylyl sulfate 3'(2')-phosphohydrolase (EC 3.1.3.7), no gene assigned.
- 3 NADPH + 4 H+ + Sulfite -> 3 H2O + 3 NADP + H2S in the cytosol. hydrogen-sulfide:NADP+ oxidoreductase (EC 1.8.1.2, 1.8.2.2), no gene assigned.

S-methyl-5-thio-alpha-D-ribose 1-phosphate degradation II
- MTTL + O-Acetyl-L-homoserine -> Acetate + L-Methionine + H+ in the cytosol. O-Acetyl-L-homoserine acetate-lyase (adding methanethiol) (EC 2.5.1.49, 4.2.99.10), no gene assigned.

choline-O-sulfate degradation
- H2O + Choline sulfate -> Sulfate + H+ + Choline in the cytosol. Choline sulfate sulfohydrolase (EC 3.1.6.6), no gene assigned.

Carbon fixation in photosynthetic organisms
- D-fructose-6-phosphate + Glyceraldehyde3-phosphate <-> D-Xylulose5-phosphate + D-Erythrose4-phosphate in the cytosol. D-Fructose 6-phosphate:D-glyceraldehyde-3-phosphate glycolaldehyde (EC 2.2.1.1), no gene assigned.
- Sedoheptulose 1,7-bisphosphate <-> Glycerone-phosphate + D-Erythrose4-phosphate in the cytosol. Sedoheptulose 1,7-bisphosphate D-glyceraldehyde-3-phosphate-lyase (EC 4.1.2.13), no gene assigned.

Fatty acid elongation
- CoA + 3-Oxohexanoyl-CoA -> Acetyl-CoA + Butyryl-CoA in the cytosol. Acetyl-CoA:acetyl-CoA C-acetyltransferase (EC 2.3.1.9, 2.3.1.16), no gene assigned.

Toluene degradation
- H2O + NAD + p-Hydroxybenzaldehyde -> NADH + 2 H+ + 4-Hydroxybenzoate in the cytosol. 4-hydroxybenzaldehyde:NAD+ oxidoreductase (EC 1.2.1.28, 1.2.1.64, 1.2.1.67), no gene assigned.

succinoglycan biosynthesis
- UDP-galactose + Undecaprenylphosphate <-> UMP + alpha-D-Galactosyl-diphosphoundecaprenol in the cytosol. UDP galactose:undecaprenyl-phosphate galactose phosphotransferase (EC 2.7.8.6), no gene assigned.

D-arabinose degradation II
- D-Arabinose <-> D-Ribulose in the cytosol. D-Arabinose ketol-isomerase (EC 5.3.1.3), no gene assigned.

L-idonate degradation
- NADH + H+ + 5-Dehydrogluconate -> NAD + GLCN in the cytosol. D-Gluconate:NAD+ 5-oxidoreductase (EC 1.1.1.69), no gene assigned.
- NADPH + H+ + 5-Dehydrogluconate -> NADP + GLCN in the cytosol. D-Gluconate:NADP+ 5-oxidoreductase (EC 1.1.1.69), no gene assigned.

sedoheptulose bisphosphate bypass
- ATP + Sedoheptulose7-phosphate -> ADP + Sedoheptulose 1,7-bisphosphate in the cytosol. ATP:Sedoheptulose 7-phosphate 1-phosphotransferase (EC 2.7.1.11), no gene assigned.

Retinol metabolism
- NADH + H+ + Retinal -> NAD + Retinol in the cytosol. Retinol:NAD+ oxidoreductase (EC 1.1.1.105, 1.1.1.1), no gene assigned.

L-lysine biosynthesis I
- Pyruvate + L-Aspartate4-semialdehyde -> 2 H2O + H+ + Dihydrodipicolinate in the cytosol. L-Aspartate-4-semialdehyde hydro-lyase (adding pyruvate and (EC 4.2.1.52), no gene assigned.

Cyanoamino acid metabolism
- H2O + (R)-Amygdalin -> D-Glucose + (R)-Prunasin in the cytosol. amygdalin beta-glucosidase (EC 3.2.1.117), no gene assigned.
- H2O + (R)-Prunasin -> D-Glucose + Mandelonitrile in the cytosol. (R)-Prunasin beta-D-glucohydrolase (EC 3.2.1.118), no gene assigned.

Polyketide sugar unit biosynthesis
- 2-Oxoglutarate + dTDP-4-amino-4,6-dideoxy-D-glucose -> L-Glutamate + dTDP-4-oxo-6-deoxy-D-glucose in the cytosol. dTDP-4-amino-4,6-dideoxy-D-glucose:2-oxoglutarate aminotransferase (EC 2.6.1.33), no gene assigned.

Tropane, piperidine and pyridine alkaloid biosynthesis
- NADPH + H+ + Tropinone -> NADP + Tropine in the cytosol. pseudotropine:NADP+ 3-oxidoreductase (EC 1.1.1.206, 1.1.1.236), no gene assigned.

superpathway of seleno-compound metabolism
- O-Acetyl-L-serine + Selenide <-> Acetate + H+ + Selenocysteine in the cytosol. O3-Acetyl-L-serine acetate-lyase (adding hydrogen sulfide) (EC 2.5.1.47), no gene assigned.

enterobacterial common antigen biosynthesis
- 2-Oxoglutarate + dTDP-4-amino-4,6-dideoxy-D-galactose -> L-Glutamate + dTDP-4-oxo-6-deoxy-D-glucose in the cytosol. dTDP-4-amino-4,6-dideoxy-D-galactose:2-oxoglutarate aminotransferase (EC 2.6.1.59, 2.6.1.33), no gene assigned.
- UDP-N-acetylglucosamine + Undecaprenylphosphate <-> UMP + Undecaprenyl diphospho N-acetyl-glucosamine in the cytosol. UDP-N-acetylglucosamine:undecaprenylphosphate N-acetylglucosamine -1-phosphate transferase (EC 2.7.8.33), no gene assigned.

lactose degradation II
- H2O + 3-Ketolactose -> beta-D-Glucose + 3-Keto-beta-D-galactose in the cytosol. 3-Ketolactose galactohydrolase (EC 3.2.1.23), no gene assigned.

Tyrosine metabolism
- NADH + H+ + 3,4-Dihydroxymandelaldehyde -> NAD + 3,4-Dihydroxyphenylethyleneglycol in the cytosol. 3,4-Dihydroxyphenylethyleneglycol:NAD+ oxidoreductase (EC 1.1.1.1), no gene assigned.

Styrene degradation
- Acetate + Lactoyl-CoA <-> Acetyl-CoA + L-Lactate in the cytosol. rxn03798 (EC 2.8.3.1), no gene assigned.
- H2O + Acrylamide -> NH3 + Acrylate in the cytosol. AMID5 (EC 3.5.1.4), no gene assigned.

Atrazine degradation
- Ethylamine + N-Isopropylammelide -> H2O + H+ + Hydroxyatrazine in the cytosol. 4-(Ethylamino)-2-hydroxy-6-(isopropylamino)-1,3,5-triazine (EC 3.5.99.3), no gene assigned.
- H2O + 2-Chloro-4-hydroxy-6-amino-1,3,5-triazine <-> H+ + Cl- + Ammelide in the cytosol. 4-(ethylamino)-2-hydroxy-6-(isopropylamino)-1,3,5-triazine (EC 3.5.99.3), no gene assigned.

poly(ribitol phosphate) wall teichoic acid biosynthesis I (B. subtilis)
- UDP-N-acetyl-D-mannosamine + Undecaprenyl diphospho N-acetyl-glucosamine <-> UDP + N-Acetyl-beta-D-mannosaminyl-1,4-N-acetyl-D- glucosaminyldiphosphoundecaprenol in the cytosol. UDP-N-acetyl-D-mannosamine:N-acetyl-beta-D- (EC 2.4.1.187), no gene assigned.

acetyl-CoA fermentation to butanoate II
- NADPH + H+ + Acetoacetyl-CoA -> NADP + 3-Hydroxybutanoyl-CoA in the cytosol. (S)-3-Hydroxybutanoyl-CoA:NADP+ oxidoreductase (EC 1.1.1.157), no gene assigned.

Butirosin and neomycin biosynthesis
- NADH + FMN + H+ -> NAD + FMNH2 in the cytosol. FMNH2:NAD+ oxidoreductase (EC 1.5.1.29), no gene assigned.
- NADPH + FMN + H+ -> NADP + FMNH2 in the cytosol. FMNH2:NADP+ oxidoreductase (EC 1.5.1.29), no gene assigned.

Limonene and pinene degradation
- H2O + NAD + Perillaldehyde -> NADH + 2 H+ + Perillic acid in the cytosol. Aldehyde:NAD+ oxidoreductase (EC 1.2.1.3), no gene assigned.
- H2O + (4S,7R)-4-Isopropenyl-7-methyl-2-oxo-oxepanone -> (3S)-6-Hydroxy-3-isopropenyl-heptanoate in the cytosol. 4-isopropenyl-7-methyloxepan-2-one lactonohydrolase (EC 3.1.1.83), no gene assigned.

Biosynthesis of ansamycins
- ribose-5-phosphate + Aminofructose 6-phosphate -> Sedoheptulose7-phosphate + Iminoerythrose 4-phosphate in the cytosol. sedoheptulose-7-phosphate:D-glyceraldehyde-3-phosphate (EC 2.2.1.1), no gene assigned.
- NADH + H+ + UDP-3-ketoglucose -> NAD + UDP-glucose in the cytosol. rxn04447, no gene assigned.

Biosynthesis of vancomycin group antibiotics
- S-Adenosyl-L-methionine + dTDP-3-amino-2,3,6-trideoxy-D-threo-hexopyranos-4-ulose -> S-Adenosyl-homocysteine + H+ + dTDP-3-amino-2,3,6-trideoxy-C-methyl-D-erythro-hexopyranos-4-ulose in the cytosol. rxn04476, no gene assigned.

Naphthalene degradation
- NADH + H+ + 1-Naphthaldehyde -> NAD + 1-Naphthalenemethanol in the cytosol. alcohol:NAD+ oxidoreductase (EC 1.1.1.1), no gene assigned.
- NADH + H+ + 2-Naphthaldehyde -> NAD + (2-Naphthyl)methanol in the cytosol. alcohol:NAD+ oxidoreductase (EC 1.1.1.1), no gene assigned.

colanic acid building blocks biosynthesis
- GDP-4-dehydro-D-rhamnose <-> GDP-4-keto-6-L-deoxygalactose in the cytosol. rxn04865 (EC 1.1.1.271), no gene assigned.

Metabolism of xenobiotics by cytochrome P450
- NADH + H+ + Chloral hydrate -> H2O + NAD + Trichloroethanol in the cytosol. Trichloroethanol:NAD+ oxidoreductase (EC 1.1.1.1), no gene assigned.

formaldehyde oxidation II (glutathione-dependent)
- NADP + S-(Hydroxymethyl)glutathione -> NADPH + H+ + S-Formylglutathione in the cytosol. S-(hydroxymethyl)glutathione:NADP+ oxidoreductase (EC 1.1.1.284), no gene assigned.

glycine betaine biosynthesis IV (from glycine)
- S-Adenosyl-L-methionine + Sarcosine -> S-Adenosyl-homocysteine + H+ + Dimethylglycine in the cytosol. S-adenosyl-L-methionine:sarcosine N-methyltransferase (EC 2.1.1.156, 2.1.1.157), no gene assigned.
- S-Adenosyl-homocysteine + H+ + BET -> S-Adenosyl-L-methionine + Dimethylglycine in the cytosol. S-adenosyl-L-methionine:N,N-dimethylglycine N-methyltransferase (EC 2.1.1.157), no gene assigned.

long-chain fatty acid activation
- ATP + CoA + H+ + Myristic acid -> PPi + AMP + Myristoyl-CoA in the cytosol. fatty-acid--CoA ligase (tetradecanoate) (EC 6.2.1.3), no gene assigned.

N-Glycan biosynthesis
- GDP-mannose + Dolichyl phosphate <-> GDP + Dolichyl phosphate D-mannose in the cytosol. GDPmannose:dolichyl-phosphate O-beta-D-mannosyltransferase (EC 2.4.1.83), no gene assigned.

S-adenosyl-L-methionine cycle I
- S-Ribosylhomocysteine -> Homocysteine + 4-5-dihydroxy-2-3-pentanedione in the cytosol. S-(5-deoxy-D-ribos-5-yl)-L-homocysteine homocysteine-lyase (EC 4.4.1.21), no gene assigned.

Ether lipid metabolism
- NADPH + H+ + O-Alkylglycerone phosphate -> NADP + 1-Alkyl-sn-glycero-3-phosphate in the cytosol. rxn06663 (EC 1.1.1.101), no gene assigned.
- Acyl-CoA + 1-Alkyl-sn-glycero-3-phosphate -> CoA + 2-Acyl-1-alkyl-sn-glycero-3-phosphate in the cytosol. Acetyl-CoA:1-alkyl-sn-glycero-3-phosphate 2-O-acetyltransferase (EC 2.3.1.51), no gene assigned.

Glycosphingolipid biosynthesis - ganglio series
- H2O + GM1 -> Galactose + GM2 in the cytosol. D-Galactosyl-N-acetyl-D-galactosaminyl-(N-acetylneuraminyl)-D- (EC 3.2.1.23), no gene assigned.
- H2O + GM2 -> N-Acetyl-D-chondrosamine + GM3 in the cytosol. N-Acetyl-D-galactosaminyl-(N-acetylneuraminyl)-D-galactosyl-D- (EC 3.2.1.52), no gene assigned.

Penicillin and cephalosporin biosynthesis
- H2O + Penam -> H+ + Penicilloic acid in the cytosol. Penicillin hydrolase (EC 3.5.2.6), no gene assigned.

UREA CYCLE
- 2 ATP + NH3 + H2CO3 -> 2 ADP + Phosphate + H+ + Carbamoylphosphate in the cytosol. rxn07456 (EC 6.3.5.5), no gene assigned.

vancomycin resistance I
- H2O + Ala-Ala <-> 2 D-Alanine in the cytosol. D-Ala-D-Ala dipeptidase (EC 3.4.13.22, 3.4.17.14), no gene assigned.

Biosynthesis of unsaturated fatty acids
- NADPH + H+ + 3-Oxostearoyl-CoA -> NADP + 3-Hydroxystearoyl-CoA in the cytosol. rxn07573 (EC 1.1.1.-), no gene assigned.

superpathway of cytosolic glycolysis (plants), pyruvate dehydrogenase and TCA cycle
- NAD + CoA + 2-Oxoglutarate -> NADH + CO2 + Succinyl-CoA in the cytosol. 2-Oxogluterate dehydrogenase (EC 1.2.4.2, 1.8.1.4, 2.3.1.61), no gene assigned.

superpathway of fatty acid biosynthesis II (plant)
- NADH + H+ + (2E)-Hexadecenoyl-[acp] -> NAD + Palmitoyl-ACP in the cytosol. enoyl-[acyl-carrier-protein] reductase (NADH) (n-C16:0) (EC 1.3.1.9), no gene assigned.
- H2O + Palmitoyl-ACP -> H+ + Palmitate + ACP in the cytosol. fatty-acyl-ACP hydrolase (EC 3.1.2.14), no gene assigned.

spermine and spermidine degradation I
- Acetyl-CoA + Spermidine -> CoA + H+ + N1-Acetylspermidine in the cytosol. Spermidine acetyltransferase (EC 2.3.1.57), no gene assigned.

Xylene degradation
- NAD + CoA + Propanal -> NADH + H+ + Propionyl-CoA in the cytosol. methylmalonate-semialdehyde dehydrogenase (propanol) (EC 1.2.1.27), no gene assigned.

superpathway of phospholipid biosynthesis I (bacteria)
- Glycerol-3-phosphate + strcoa -> CoA + 1-octadecanoyl-sn-glycerol 3-phosphate in the cytosol. stearoyl-glycerol-3-phosphate O-acyltransferase (EC 2.3.1.15), no gene assigned.

fructoselysine and psicoselysine degradation
- ATP + fructoselysine -> ADP + Fructoselysine 6-phosphate in the cytosol. rxn11510 (EC 2.7.1.-), no gene assigned.

Flavone and flavonol biosynthesis
- H2O + Luteolin 7-O-[beta-D-glucuronosyl-(1->2)-beta-D-glucuronide]-4'-O-beta-D- glucuronide -> Glucuronate + Luteolin 7-O-beta-D-diglucuronide in the cytosol. beta-D-glucuronoside glucuronosohydrolase (EC 3.2.1.31), no gene assigned.

Phosphonate and phosphinate metabolism
- Acetyl-CoA + Demethylphosphinothricin <-> CoA + N-Adpt in the cytosol. acetyl-CoA:demethylphosphinothricin N-acetyltransferase (EC 2.3.1.-, 2.3.1.183), no gene assigned.

ketogluconate metabolism
- NADP + L-Sorbosonate <-> NADPH + H+ + 2,5-diketo-D-gluconate in the cytosol. 2-dehydro-L-idonate:NADP+ 5-oxidoreductase (EC 1.1.1.274), no gene assigned.

ATP biosynthesis
- ADP [cytosol] + Phosphate [cytosol] + 4 H+ [extracellularC] -> H2O [cytosol] + ATP [cytosol] + 3 H+ [cytosol]. ATP synthase (four protons for one ATP) (periplasm) (EC 3.6.3.14, 7.1.2.2), no gene assigned.

L-leucine degradation I
- ADP + Phosphate + Isovaleryl-CoA -> ATP + CoA + Isovaleric acid in the cytosol. 4-Methyl-2-oxopentanoate:NAD+ oxidoreductase (EC 1.2.1.25), no gene assigned.